Methane metabolism in Clostridium saccharoperbutylacetonicum N1-4(HMT)
Subsystem of Path2Models BMID000000142077, a genome-scale metabolic model of Clostridium saccharoperbutylacetonicum N1-4(HMT). It holds 20 reactions and 40 genes.
The model assigns no subsystems; reactions are grouped by the KEGG pathway of their KEGG reaction, so a group may be only a fragment of its pathway. Arrows are two-way because the pipeline did not curate directions.

1. D-fructose-1,6-bisphosphate D-glyceraldehyde-3-phosphate-lyase (glycerone-phosphate-forming), EC 4.1.2.13
   D-fructofuranose 1,6-bisphosphate(4-) ⇌ D-glyceraldehyde 3-phosphate + glycerone phosphate  (intracellular)
   Genes: Cspa_c33140 or Cspa_c39950 or Cspa_c39960
   KEGG R01068, R01070

2. ATP:D-fructose-6-phosphate 1-phosphotransferase, EC 2.7.1.11
   H(+) + D-fructofuranose 1,6-bisphosphate(4-) + ADP ⇌ ATP + beta-D-fructofuranose 6-phosphate(2-)  (intracellular)
   Genes: Cspa_c10840 or Cspa_c51240 or Cspa_c55060 or Cspa_c24160
   KEGG R00756, R04779

3. D-Fructose-1,6-bisphosphate 1-phosphohydrolase, EC 3.1.3.11
   H2O + D-fructofuranose 1,6-bisphosphate(4-) ⇌ beta-D-fructofuranose 6-phosphate(2-) + phosphate  (intracellular)
   Genes: Cspa_c24160 or Cspa_c10840 or Cspa_c51240 or Cspa_c55060
   KEGG R00762, R04780

4. D-arabino-hex-3-ulose-6-phosphate isomerase, EC 5.3.1.27
   beta-D-fructofuranose 6-phosphate(2-) ⇌ D-arabino-hex-3-ulose 6-phosphate(2-)  (intracellular)
   Genes: Cspa_c49600
   KEGG R05339, R09780

5. D-arabino-hex-3-ulose-6-phosphate formaldehyde-lyase (D-ribulose-5-phosphate-forming), EC 4.1.2.-, 4.1.2.43
   D-ribulose 5-phosphate(2-) + formaldehyde ⇌ D-arabino-hex-3-ulose 6-phosphate(2-)  (intracellular)
   Genes: Cspa_c49610
   KEGG R05338

6. 3-Phosphoserine:2-oxoglutarate aminotransferase, EC 2.6.1.52
   2-oxoglutarate + O-phospho-L-serine ⇌ 3-phospho-hydroxypyruvate + L-glutamate  (intracellular)
   Genes: Cspa_c00890
   KEGG R04173

7. 3-Phospho-D-glycerate:NAD+ 2-oxidoreductase, EC 1.1.1.95
   H(+) + NADH(2-) + 3-phospho-hydroxypyruvate ⇌ 3-phospho-D-glycerate + NAD(+)  (intracellular)
   Genes: Cspa_c47580 or Cspa_c49980 or Cspa_c56090
   KEGG R01513

8. 2-Phospho-D-glycerate 2,3-phosphomutase, EC 5.4.2.1, 5.4.2.4
   3-phospho-D-glycerate ⇌ 2-phospho-D-glycerate  (intracellular)
   Genes: Cspa_c06970 or Cspa_c14600 or Cspa_c17970 or Cspa_c27790 or Cspa_c42660 or Cspa_c51090
   KEGG R01518

9. 2-phospho-D-glycerate hydro-lyase (phosphoenolpyruvate-forming), EC 4.2.1.11
   H2O + phosphoenolpyruvate ⇌ 2-phospho-D-glycerate  (intracellular)
   Genes: Cspa_c43930 or Cspa_c51060
   KEGG R00658

10. acetyl-CoA:phosphate acetyltransferase, EC 2.3.1.8
   CoA + acetyl phosphate(2-) ⇌ acetyl-CoA(4-) + phosphate  (intracellular)
   Genes: Cspa_c13010
   KEGG R00230

11. pyruvate:ferredoxin 2-oxidoreductase (CoA-acetylating), EC 1.2.7.-, 1.2.7.1
   H(+) + CO(2) + reduced ferredoxin + acetyl-CoA(4-) ⇌ CoA + oxidized ferredoxin + pyruvate  (intracellular)
   Genes: Cspa_c33280 or Cspa_c45990 or Cspa_c25010 or Cspa_c47390
   KEGG R01196

12. carbon-monoxide,water:ferredoxin oxidoreductase, EC 1.2.7.4
   CO(2) + reduced ferredoxin ⇌ oxidized ferredoxin + H2O + carbon monoxide(1+)  (intracellular)
   Genes: Cspa_c16740 or Cspa_c21120 or Cspa_c30140 or Cspa_c57670
   KEGG R07157

13. carbon monoxide dehydrogenase/acetyl-CoA synthase (CODH/ACS), EC 1.2.7.4, 1.2.99.2, 2.1.1.245, 2.3.1.-, 2.3.1.169
   H(+) + acetyl-CoA(4-) + 5,6,7,8-tetrahydromethanopterin(3-) ⇌ CoA + 5-methyl-5,6,7,8-tetrahydromethanopterin + carbon monoxide(1+)  (intracellular)
   Genes: Cspa_c16740 or Cspa_c21120 or Cspa_c30140 or Cspa_c57670
   KEGG R09096

14. ATP:pyruvate,water phosphotransferase, EC 2.7.9.2
   H2O + pyruvate + ATP ⇌ 2 H(+) + AMP + phosphoenolpyruvate + phosphate  (intracellular)
   Genes: Cspa_c20950 or Cspa_c43970 or Cspa_c52440 or Cspa_c55050
   KEGG R00199

15. phosphate:oxaloacetate carboxy-lyase (adding phosphate;phosphoenolpyruvate-forming), EC 4.1.1.31
   H(+) + oxaloacetate + phosphate ⇌ CO(2) + H2O + phosphoenolpyruvate  (intracellular)
   Genes: Cspa_c37340 or Cspa_c44250
   KEGG R00345

16. ATP:acetate phosphotransferase, EC 2.7.2.1, 2.7.2.15
   acetyl phosphate(2-) + ADP ⇌ acetate + ATP  (intracellular)
   Genes: Cspa_c13020 or Cspa_c30040
   KEGG R00315

17. (R)-2-phospho-3-sulfolactate phosphohydrolase, EC 3.1.3.71
   (2R)-2-O-phosphonato-3-sulfonatolactate(4-) + H2O ⇌ (R)-3-sulfolactate + phosphate  (intracellular)
   Genes: Cspa_c00530
   KEGG R05789

18. 5,10-Methylenetetrahydrofolate:glycine hydroxymethyltransferase, EC 2.1.2.1
   (6R)-5,10-methylenetetrahydrofolate + H2O + glycine ⇌ L-serine + (6S)-5,6,7,8-tetrahydrofolate  (intracellular)
   Genes: Cspa_c28090
   KEGG R00945

19. 5,10-methylenetetrahydromethanopterin:glycine hydroxymethyltransferase, EC 2.1.2.-, 2.1.2.1
   H2O + glycine + 5,10-methylenetetrahydromethanopterin(3-) ⇌ L-serine + 5,6,7,8-tetrahydromethanopterin(3-)  (intracellular)
   Genes: Cspa_c28090
   KEGG R09099

20. L-Serine:glyoxylate aminotransferase, EC 2.6.1.45
   L-serine + glyoxylate ⇌ glycine + 3-hydroxypyruvate  (intracellular)
   Genes: Cspa_c28090
   KEGG R00588

Genes: Cspa_c33140, Cspa_c39950, Cspa_c39960, Cspa_c43930, Cspa_c51060, Cspa_c06970, Cspa_c14600, Cspa_c17970, Cspa_c27790, Cspa_c42660, Cspa_c51090, Cspa_c10840, Cspa_c51240, Cspa_c55060, Cspa_c24160, Cspa_c49610, Cspa_c49600, Cspa_c47580, Cspa_c49980, Cspa_c56090, Cspa_c00890, Cspa_c28090, Cspa_c13010, Cspa_c13020, Cspa_c30040, Cspa_c20950, Cspa_c43970, Cspa_c52440, Cspa_c55050, Cspa_c16740, Cspa_c21120, Cspa_c30140, Cspa_c57670, Cspa_c00530, Cspa_c33280, Cspa_c45990, Cspa_c25010, Cspa_c47390, Cspa_c37340, Cspa_c44250